AGORA 1.03 Bacteroides sp. D20, a genome-scale metabolic model of Bacteroides sp. D20: subsystems with one or two reactions

1. 4-Nitrophenyl phosphate phosphohydrolase
   4-nitrophenyl phosphate(2-) + H2O -> H+ + phosphate + 4-Hydroxynitrobenzene, p-Nitrophenol  (cytosol)
   Genes: 585543.3.peg.1590 or 585543.3.peg.2332 or 585543.3.peg.2640
Subsystem: Aminobenzoate degradation

1. 2-Aminoadipate 6-semialdehyde, EC 1.2.1.31, 1.4.1.18
   L-allysine -> H2O + H+ + 1-piperideine-6-carboxylate  (cytosol)
Subsystem: Tropane, piperidine and pyridine alkaloid biosynthesis

1. Alcohol Dehydrogenase (Methanol), EC 1.1.1.244
   methanol + NAD+ <-> formaldehyde + H+ + NADH  (cytosol)
2. Carboxylic Acid Dissociation
   CO2 + H2O <-> H+ + Bicarbonate  (cytosol)
   Genes: 585543.3.peg.613
Subsystem: Miscellaneous

1. aldehyde dehydrogenase (formaldehyde, NAD), EC 1.2.1.46
   formaldehyde + H2O + NAD+ -> Formate + 2 H+ + NADH  (cytosol)
Subsystem: Methane metabolism

1. Alanyl Aminopeptidase (Cys-Gly), EC 3.4.11.1, 3.4.11.2, 3.4.11.23
   L-cysteinylglycine + H2O -> L-cysteine + Glycine  (cytosol)
   Genes: 585543.3.peg.1170 or 585543.3.peg.1225 or 585543.3.peg.126 or 585543.3.peg.2489 or 585543.3.peg.466
Subsystem: Glutathione metabolism

1. Aspartate 1-Decarboxylase, EC 4.1.1.11, 4.1.1.15
   L-aspartate(1-) + H+ -> beta-alanine + CO2  (cytosol)
   Genes: 585543.3.peg.253
Subsystem: beta-Alanine metabolism

1. Butyrate kinase, reversible, EC 2.7.2.7
   ATP + butyrate <-> ADP + Butanoyl phosphate  (cytosol)
   Genes: 585543.3.peg.1441
2. Phosphate butyryltransferase (EC 2.3.1.19)
   Butanoyl-CoA + phosphate <-> Butanoyl phosphate + CoA  (cytosol)
   Genes: 585543.3.peg.1440
Subsystem: Butanoate metabolism

1. carbamate hydro-lyase
   Carbamate + 2 H+ <-> CO2 + Ammonium  (cytosol)
2. Ammonia-forming cytochrome c nitrite reductase, periplasmic (Menaquinol)
   2 H+ [extracellular space] + 3 Menaquinol 8 [cytosol] + Nitrite [extracellular space] -> 2 H2O [extracellular space] + 3 Menaquinone 8 [cytosol] + Ammonium [extracellular space]
   Genes: HMPREF0969_02891 and HMPREF0969_02892 and HMPREF0969_02893 and HMPREF0969_02894
Subsystem: Nitrogen metabolism

1. 4-carboxymuconolactone decarboxylase, EC 4.1.1.44
   2-Carboxy-2,5-dihydro-5-oxofuran-2-acetate + H+ -> 5-Oxo-4,5-dihydrofuran-2-acetate + CO2  (cytosol)
   Genes: 585543.3.peg.3163
Subsystem: Benzoate degradation

1. Dimethylallyltranstransferase, EC 2.5.1.1
   Dimethylallyl diphosphate + Isopentenyl diphosphate -> Geranyl diphosphate + Diphosphate  (cytosol)
   Genes: 585543.3.peg.1963 or 585543.3.peg.2456
2. Geranyltranstransferase, EC 2.5.1.10
   Geranyl diphosphate + Isopentenyl diphosphate -> Farnesyl diphosphate + Diphosphate  (cytosol)
   Genes: 585543.3.peg.1963 or 585543.3.peg.2456
Subsystem: Cholesterol metabolism

1. Glucose-1-Phosphate Thymidylyltransferase, EC 2.7.7.24
   dTTP + D-Glucose 1-phosphate + H+ -> dTDP-glucose(2-) + Diphosphate  (cytosol)
   Genes: 585543.3.peg.2494
2. DTDPglucose 4, 6-Dehydratase, EC 4.2.1.46
   dTDP-glucose(2-) -> dTDP-4-dehydro-6-deoxy-alpha-D-glucose(2-) + H2O  (cytosol)
   Genes: 585543.3.peg.2495 or 585543.3.peg.3149
Subsystem: Nucleotide sugar metabolism

1. glutamyl-tRNA reductase, EC 1.2.1.70
   L-Glutamyl-tRNA(Glu) + H+ + NADPH -> L-Glutamate 1-semialdehyde + NADP+ + tRNA (Glu)  (cytosol)
2. Glutamyl-tRNA synthetase, EC 6.1.1, 6.1.1.17, 6.1.1.24
   ATP + L-glutamate(1-) + tRNA (Glu) -> AMP + L-Glutamyl-tRNA(Glu) + Diphosphate  (cytosol)
   Genes: 585543.3.peg.1267
Subsystem: tRNA Charging

1. GTP Cyclohydrolase I, EC 3.5.4.16
   GTP + H2O -> 7,8-dihydroneopterin 3-triphosphate(4-) + Formate + H+  (cytosol)
   Genes: 585543.3.peg.2299
Subsystem: Tetrahydrobiopterin metabolism

1. Isopentenyl-Diphosphate D-Isomerase, EC 5.3.3.2
   Isopentenyl diphosphate <-> Dimethylallyl diphosphate  (cytosol)
   Genes: 585543.3.peg.2350
Subsystem: Squalene and cholesterol synthesis

1. Sulfate adenyltransferase, EC 2.7.7.4
   ATP + GTP + H2O + sulfate -> 5-adenylyl sulfate(2-) + GDP + phosphate + Diphosphate  (cytosol)
   Genes: 585543.3.peg.992 and 585543.3.peg.993
2. Thioredoxin reductase (EC 1.8.1.9)
   H+ + NADPH + Oxidized thioredoxin <-> NADP+ + Reduced thioredoxin  (cytosol)
   Genes: 585543.3.peg.2611
Subsystem: Sulfur metabolism

1. Superoxide Dismutase, EC 1.15.1.1
   2 H+ + 2 superoxide -> Hydrogen peroxide + O2  (cytosol)
   Genes: 585543.3.peg.1185
2. hydrogen peroxide reductase (thioredoxin), EC 1.11.1.15, 1.11.1.16
   Hydrogen peroxide + Reduced thioredoxin -> 2 H2O + Oxidized thioredoxin  (cytosol)
   Genes: 585543.3.peg.517 or 585543.3.peg.916
Subsystem: ROS detoxification